Tyrosine metabolism - Paenibacillus polymyxa Sb3-1
KEGG pathway ppoy00350
Organism: Paenibacillus polymyxa Sb3-1 (Prokaryotes > Bacteria > Bacilli > Paenibacillus)
Derived from the reference map by orthology, which does not show that the pathway is active here.
Class: Metabolism > Amino acid metabolism

## Reactions
L-Tyrosine <=> 3-(4-Hydroxyphenyl)pyruvate. L-Tyrosine + 2-Oxoglutarate <=> 3-(4-Hydroxyphenyl)pyruvate + L-Glutamate (R00734, EC 2.6.1.9). Catalysed by histidinol-phosphate aminotransferase: RE92_22160.
3-Fumarylpyruvate => Pyruvate + Fumarate. 3-Fumarylpyruvate + H2O <=> Fumarate + Pyruvate (R01085, EC 3.7.1.20). Catalysed by fumarylpyruvate hydrolase: RE92_03410.
3,4-Dihydroxyphenylethyleneglycol <=> 3,4-Dihydroxymandelaldehyde. 3,4-Dihydroxyphenylethyleneglycol + NAD+ <=> 3,4-Dihydroxymandelaldehyde + NADH + H+ (R04880, EC 1.1.1.1). Catalysed by S-(hydroxymethyl)glutathione dehydrogenase / alcohol dehydrogenase: RE92_12390; acetaldehyde dehydrogenase / alcohol dehydrogenase: RE92_21475; alcohol dehydrogenase, propanol-preferring: RE92_00075, adhP (RE92_10275).

## Compounds on the reference map, across all species
Pyruvate; Succinate; L-Tyrosine; Fumarate; Phenol; Acetoacetate; Succinate semialdehyde; 3,4-Dihydroxy-L-phenylalanine; Tyramine; Hydroquinone; Homogentisate; L-Noradrenaline; 2,5-Dihydroxybenzoate; 4-Hydroxyphenylacetate; L-Adrenaline; 4-Coumarate; Dopaquinone; 4-Maleylacetoacetate; 3,5-Diiodo-L-tyrosine; 4-Fumarylacetoacetate; 3,4-Dihydroxyphenylacetate; 3-(4-Hydroxyphenyl)pyruvate; Maleic acid; L-Dopachrome; Thyroxine; Rosmarinate; Maleylpyruvate; N-Methyltyramine; Triiodothyronine; 3-Fumarylpyruvate; 3-Iodo-L-tyrosine; 2-Oxohept-3-enedioate; 4-Chlorophenylacetate; Dopamine; 4-Hydroxyphenylacetaldehyde; (R)-3-(4-Hydroxyphenyl)lactate; 3,4-Dihydroxyphenylacetaldehyde; 3-(3,4-Dihydroxyphenyl)pyruvate; 5-Carboxy-2-oxohept-3-enedioate; 5,6-Dihydroxyindole-2-carboxylate; 5-Carboxymethyl-2-hydroxymuconate; 3-Amino-3-(4-hydroxyphenyl)propanoate; 2-Hydroxy-5-carboxymethylmuconate semialdehyde; 4-(L-Alanin-3-yl)-2-hydroxy-cis,cis-muconate 6-semialdehyde; 5-(L-Alanin-3-yl)-2-hydroxy-cis,cis-muconate 6-semialdehyde; 4-Hydroxyphenylacetyl-CoA; 2-Hydroxy-3-(4-hydroxyphenyl)propenoate; 3,4-Dihydroxyphenylethyleneglycol; 3,4-Dihydroxymandelaldehyde; 5,6-Dihydroxyindole; Indole-5,6-quinone; 3,4-Dihydroxymandelate; 3-Methoxy-4-hydroxyphenylacetaldehyde; Homovanillate; 3-Methoxy-4-hydroxyphenylglycolaldehyde; 3-Methoxy-4-hydroxymandelate; Gentisate aldehyde; 3-Methoxytyramine; L-Metanephrine; L-Normetanephrine; 3-Hydroxyphenylacetate; 3-Methoxy-4-hydroxyphenylethyleneglycol; 4-Hydroxyphenylacetylglutamic acid; p-Hydroxyphenylacetylglycine; 2-Hydroxyhepta-2,4-dienedioate; 2-Carboxy-2,3-dihydro-5,6-dihydroxyindole; 4-Hydroxyphenylethanol; Salidroside; Stizolobate; Stizolobinate; Hordenine; 2,4-Dihydroxyhept-2-enedioate; 3,4-Dihydroxyphenylpropanoate; Cysteinyldopa; Phaeomelanin; Eumelanin; 5,6-Indolequinone-2-carboxylic acid; (R)-3-(3,4-Dihydroxyphenyl)lactate; Atromentin

## Related pathways
Citrate cycle (TCA cycle); Phenylalanine metabolism; Phenylalanine, tyrosine and tryptophan biosynthesis; Pyruvate metabolism; Butanoate metabolism
